type I lipoteichoic acid biosynthesis (S. aureus) in an organism or community that the file does not name
Subsystem of output_orthofinder_from_LF82 (PaulineGHG/aucomana), a genome-scale metabolic model of an organism or community that the file does not name. It holds 5 reactions and 7 genes.

1. Diacylglycerol kinase (DIACYLGLYKIN-RXN)
   ATP + a 1,2-diacyl-sn-glycerol -> H+ + a 1,2-diacyl-sn-glycerol 3-phosphate + ADP  (cytosol)
   Genes: UTI89_C4612

2. Phosphatidate cytidylyltransferase (CDPDIGLYSYN-RXN)
   H+ + CTP + a 1,2-diacyl-sn-glycerol 3-phosphate -> a CDP-diacylglycerol + diphosphate  (cytosol)
   Genes: UTI89_C0190

3. CDP-diacylglycerol--glycerol-3-phosphate 3-phosphatidyltransferase (PHOSPHAGLYPSYN-RXN)
   a CDP-diacylglycerol + sn-glycerol 3-phosphate -> CMP + 1-(3-sn-phosphatidyl)-sn-glycerol 3-phosphate + H+  (cytosol)
   Genes: UTI89_C2113

4. Phosphatidylglycerophosphatase B (PGPPHOSPHA-RXN)
   1-(3-sn-phosphatidyl)-sn-glycerol 3-phosphate + H2O -> an L-1-phosphatidyl-sn-glycerol + phosphate  (cytosol)
   Genes: (UTI89_C0441) or (UTI89_C1549)

5. UTP--glucose-1-phosphate uridylyltransferase (GLUC1PURIDYLTRANS-RXN)
   α-D-glucopyranose 1-phosphate + H+ + UTP <-> UDP-α-D-glucose + diphosphate  (cytosol)
   Genes: (UTI89_C2314) or (UTI89_C1432)